aerobic respiration II (cytochrome c) (yeast) in Treponema bryantii NK4A124
Subsystem of Treponema_bryantii_NK4A124_[TrebryNK4A124_FD]-draft (thh32/MiMiC2), a genome-scale metabolic model of Treponema bryantii NK4A124. It holds 4 reactions and 1 gene.

reaction | equation | compartment | EC | gene rule | PMID
rxn08527_c0: fumarate reductase | Fumarate + Menaquinol 8 => Succinate + Menaquinone 8 | cytosol | 1.3.5.4 | scaffold00003_97860_99167 | -
rxn13706_c0: succinate dehydrogenase (menaquinol 7:0 proton) | Fumarate [cytosol] + mql7 [extracellular space] <=> Succinate [cytosol] + Menaquinone 7 [extracellular space] | several | 1.3.5.4 | scaffold00003_97860_99167 | -
rxn08528_c0: fumarate reductase | Fumarate + 2-Demethylmenaquinol 8 => Succinate + 2-Demethylmenaquinone 8 | cytosol | 1.3.5.4 | scaffold00003_97860_99167 | -
rxn13707_c0: succinate dehydrogenase (methylmenaquinol 7: 0proton) | Fumarate [cytosol] + methymenaquinol 7 [extracellular space] => Succinate [cytosol] + methylmenaquinone 7 [extracellular space] | several | 1.3.5.4 | scaffold00003_97860_99167 | -